Pathway: Nicotinate and nicotinamide metabolism - Bacillus anthracis Vollum
KEGG pathway banv00760
Organism: Bacillus anthracis Vollum (Prokaryotes > Bacteria > Bacilli > Bacillus)
Derived from the reference map by orthology, which does not show that the pathway is active here.
Class: Metabolism > Metabolism of cofactors and vitamins

## NAD biosynthesis, aspartate => quinolinate => NAD (module M00115, complete in this genome)
1) L-Aspartate => Iminoaspartate. L-Aspartate + Oxygen <=> Iminoaspartate + Hydrogen peroxide (R00481, EC 1.4.3.16). Catalysed by L-aspartate oxidase: nadB (DJ46_3336).
2) Iminoaspartate => Quinolinate. Quinolinate + 2 H2O + Orthophosphate <=> Iminoaspartate + Glycerone phosphate (R04292, EC 2.5.1.72). Catalysed by quinolinate synthase: nadA (DJ46_3334).
3) Quinolinate => Nicotinate D-ribonucleotide. Nicotinate D-ribonucleotide + Diphosphate + CO2 <=> Quinolinate + 5-Phospho-alpha-D-ribose 1-diphosphate (R03348, EC 2.4.2.19). Catalysed by nicotinate-nucleotide pyrophosphorylase (carboxylating): nadC (DJ46_3335).
4) Nicotinate D-ribonucleotide <=> Deamino-NAD+. ATP + Nicotinate D-ribonucleotide <=> Diphosphate + Deamino-NAD+ (R03005, EC 2.7.7.18). Catalysed by nicotinate-nucleotide adenylyltransferase: nadD (DJ46_3237).
5) Deamino-NAD+ => NAD+. ATP + Deamino-NAD+ + Ammonia <=> AMP + Diphosphate + NAD+ (R00189, EC 6.3.1.5). Catalysed by NAD+ synthase: nadE (DJ46_804).

## Further reactions
* Succinate semialdehyde => Succinate. Succinate semialdehyde + NAD+ + H2O <=> Succinate + NADH + H+ (R00713, EC 1.2.1.16). Catalysed by succinate-semialdehyde dehydrogenase / glutarate-semialdehyde dehydrogenase: DJ46_4764.
* Succinate semialdehyde => Succinate. Succinate semialdehyde + NADP+ + H2O <=> Succinate + NADPH + H+ (R00714, EC 1.2.1.16, 1.2.1.79). Catalysed by succinate-semialdehyde dehydrogenase / glutarate-semialdehyde dehydrogenase: DJ46_4764.
* Nicotinate D-ribonucleotide <=> Nicotinate. Nicotinate D-ribonucleotide + Diphosphate + ADP + Orthophosphate <=> Nicotinate + 5-Phospho-alpha-D-ribose 1-diphosphate + ATP + H2O + H+ (R01724, EC 6.3.4.21). Catalysed by nicotinate phosphoribosyltransferase: DJ46_5055, DJ46_3602.
* Nicotinate D-ribonucleotide => Nicotinate D-ribonucleoside. Nicotinate D-ribonucleotide + H2O <=> Nicotinate D-ribonucleoside + Orthophosphate (R03346, EC 3.1.3.5). Catalysed by 5'-nucleotidase: DJ46_3887, DJ46_3012; 5'-nucleotidase / UDP-sugar diphosphatase: DJ46_1914.
* Nicotinate D-ribonucleoside <=> Nicotinate. Nicotinate D-ribonucleoside + Orthophosphate <=> Nicotinate + alpha-D-Ribose 1-phosphate + H+ (R02295, EC 2.4.2.1). Catalysed by purine-nucleoside phosphorylase: DJ46_2998; purine-nucleoside phosphorylase: deoD (DJ46_305).
* Nicotinamide D-ribonucleotide <=> NAD+. ATP + Nicotinamide D-ribonucleotide <=> Diphosphate + NAD+ (R00137, EC 2.7.7.18). Catalysed by nicotinate-nucleotide adenylyltransferase: nadD.
* NAD+ => NADP+. ATP + NAD+ <=> ADP + NADP+ (R00104, EC 2.7.1.23). Catalysed by NAD+ kinase: DJ46_48, DJ46_3557.
* NAD+ => Nicotinamide. NAD+ + Histone N6-acetyl-L-lysine + H2O <=> Nicotinamide + Histone-L-lysine + O-Acetyl-ADP-ribose + H+ (R10633, EC 2.3.1.286). Catalysed by NAD-dependent protein deacetylase/lipoamidase: DJ46_1846.
* NAD+ => Nicotinamide. NAD+ + Protein N6-acetyl-L-lysine + H2O <=> Nicotinamide + Protein lysine + O-Acetyl-ADP-ribose + H+ (R10634, EC 2.3.1.286). Catalysed by NAD-dependent protein deacetylase/lipoamidase: DJ46_1846.
* Nicotinamide D-ribonucleotide => Nicotinamide-beta-riboside. Nicotinamide D-ribonucleotide + H2O <=> Nicotinamide-beta-riboside + Orthophosphate (R02323, EC 3.1.3.5). Catalysed by 5'-nucleotidase: DJ46_3887, DJ46_3012; 5'-nucleotidase / UDP-sugar diphosphatase: DJ46_1914.
* Nicotinamide-beta-riboside <=> Nicotinamide. Nicotinamide-beta-riboside + Orthophosphate <=> Nicotinamide + alpha-D-Ribose 1-phosphate (R02294, EC 2.4.2.1). Catalysed by purine-nucleoside phosphorylase: DJ46_2998; purine-nucleoside phosphorylase: deoD.

## Modules complete in this genome
* NAD biosynthesis, aspartate => quinolinate => NAD (M00115)
